Transport, periplasmatic in Escherichia coli EC1737 (part 4 of 6)
Subsystem of AGORA2 Escherichia coli EC1737, a genome-scale metabolic model of Escherichia coli EC1737, version 2.01. It holds 1139 reactions.

568. glycine betaine diffusion extracellular to periplasm (GLYBtex)
   glycine betaine [extracellular space] ⇌ glycine betaine [periplasm]

569. Glycine betaine transport via ABC system, periplasmatic (GLYBabcpp)
   ATP [cytosol] + glycine betaine [periplasm] + H2O [cytosol] → ADP [cytosol] + glycine betaine [cytosol] + H+ [cytosol] + phosphate [cytosol]

570. Glycine betaine transport via proton symport, reversible, periplasmatic (GLYBt2rpp)
   glycine betaine [periplasm] + H+ [periplasm] ⇌ glycine betaine [cytosol] + H+ [cytosol]

571. Glycerol 3-phosphate diffusion extracellular to periplasm (GLYC3Ptex)
   Glycerol 3-phosphate [extracellular space] ⇌ Glycerol 3-phosphate [periplasm]

572. sn-Glycerol 3-phosphate transport via ABC system, periplasmatic (GLYC3Pabcpp), EC 3.6.3.20
   ATP [cytosol] + Glycerol 3-phosphate [periplasm] + H2O [cytosol] → ADP [cytosol] + Glycerol 3-phosphate [cytosol] + H+ [cytosol] + phosphate [cytosol]

573. glycerol-3-phosphate transport in via proton symport irreversible, periplasmatic (GLYC3Ptipp)
   Glycerol 3-phosphate [periplasm] + H+ [periplasm] → Glycerol 3-phosphate [cytosol] + H+ [cytosol]

574. Gly-Cys diffusion extracellular to periplasm (GLYCYStex)
   Gly-Cys [extracellular space] ⇌ Gly-Cys [periplasm]

575. Gly-Cys ABC transporter, periplasmatic (GLYCYSabcpp)
   ATP [cytosol] + Gly-Cys [periplasm] + H2O [cytosol] → ADP [cytosol] + Gly-Cys [cytosol] + H+ [cytosol] + phosphate [cytosol]

576. Glycerol diffusion extracellular to periplasm (GLYCtex)
   Glycerol [extracellular space] ⇌ Glycerol [periplasm]

577. Glycerol Transport via Channel, periplasmatic (GLYCtpp)
   Glycerol [cytosol] ⇌ Glycerol [periplasm]

578. Glycyl-L-glutamine diffusion extracellular to periplasm (GLYGLNtex)
   Glycyl-L-glutamine [extracellular space] ⇌ Glycyl-L-glutamine [periplasm]

579. Glycyl-L-glutamine transport via ABC system, periplasmatic (GLYGLNabcpp)
   ATP [cytosol] + Glycyl-L-glutamine [periplasm] + H2O [cytosol] → ADP [cytosol] + Glycyl-L-glutamine [cytosol] + H+ [cytosol] + phosphate [cytosol]

580. Glycyl-L-glutamate diffusion extracellular to periplasm (GLYGLUtex)
   Glycyl-L-glutamate [extracellular space] ⇌ Glycyl-L-glutamate [periplasm]

581. Glycyl-L-glutamate transport via ABC system, periplasmatic (GLYGLUabcpp)
   ATP [cytosol] + Glycyl-L-glutamate [periplasm] + H2O [cytosol] → ADP [cytosol] + Glycyl-L-glutamate [cytosol] + H+ [cytosol] + phosphate [cytosol]

582. Glycylleucine diffusion extracellular to periplasm (GLYLEUtex)
   Glycylleucine [extracellular space] ⇌ Glycylleucine [periplasm]

583. Transport of Glycylleucine by the Apical Pept1 Amino Acid Transporters, periplasmatic (GLYLEUPEPT1tcpp)
   Glycylleucine [periplasm] + H+ [periplasm] → Glycylleucine [cytosol] + H+ [cytosol]

584. Glycyl-L-methionine diffusion extracellular to periplasm (GLYMETtex)
   Glycyl-L-methionine [extracellular space] ⇌ Glycyl-L-methionine [periplasm]

585. Glycyl-L-methionine transport via ABC system, periplasmatic (GLYMETabcpp)
   ATP [cytosol] + Glycyl-L-methionine [periplasm] + H2O [cytosol] → ADP [cytosol] + Glycyl-L-methionine [cytosol] + H+ [cytosol] + phosphate [cytosol]

586. Glycylphenylalanine diffusion extracellular to periplasm (GLYPHEtex)
   Glycylphenylalanine [extracellular space] ⇌ Glycylphenylalanine [periplasm]

587. Glycyl-L-phenylalanine transport via ABC system, periplasmatic (GLYPHEabcpp)
   ATP [cytosol] + Glycylphenylalanine [periplasm] + H2O [cytosol] → ADP [cytosol] + Glycylphenylalanine [cytosol] + H+ [cytosol] + phosphate [cytosol]

588. Glycylproline diffusion extracellular to periplasm (GLYPROtex)
   Glycylproline [extracellular space] ⇌ Glycylproline [periplasm]

589. Glycyl-L-proline transport via ABC system, periplasmatic (GLYPROabcpp)
   ATP [cytosol] + Glycylproline [periplasm] + H2O [cytosol] → ADP [cytosol] + Glycylproline [cytosol] + H+ [cytosol] + phosphate [cytosol]

590. Glycyl-L-tyrosine diffusion extracellular to periplasm (GLYTYRtex)
   Glycyl-L-tyrosine [extracellular space] ⇌ Glycyl-L-tyrosine [periplasm]

591. Glycyl-L-tyrosine transport via ABC system, periplasmatic (GLYTYRabcpp)
   ATP [cytosol] + Glycyl-L-tyrosine [periplasm] + H2O [cytosol] → ADP [cytosol] + Glycyl-L-tyrosine [cytosol] + H+ [cytosol] + phosphate [cytosol]

592. Glycine diffusion extracellular to periplasm (GLYtex)
   Glycine [extracellular space] ⇌ Glycine [periplasm]

593. Glycine Reversible Transport via Proton Symport, periplasmatic (GLYt2rpp)
   Glycine [periplasm] + H+ [periplasm] ⇌ Glycine [cytosol] + H+ [cytosol]

594. Gemfibrozil 1-O-Beta-Glucuronide diffusion extracellular to periplasm (GMFL_GLCtex)
   Gemfibrozil 1-O-Beta-Glucuronide [extracellular space] ⇌ Gemfibrozil 1-O-Beta-Glucuronide [periplasm]

595. Glucuronate transport in via proton symport Gemfibrozil 1-O-Beta-Glucuronide, periplasmatic (GMFL_GLCt2pp)
   Gemfibrozil 1-O-Beta-Glucuronide [periplasm] + H+ [periplasm] → Gemfibrozil 1-O-Beta-Glucuronide [cytosol] + H+ [cytosol]

596. M3 Glucuronide diffusion extracellular to periplasm (GMFL_MIII_GLCtex)
   M3 Glucuronide [extracellular space] ⇌ M3 Glucuronide [periplasm]

597. Glucuronate transport in via proton symport M3 Glucuronide, periplasmatic (GMFL_MIII_GLCt2pp)
   M3 Glucuronide [periplasm] + H+ [periplasm] → M3 Glucuronide [cytosol] + H+ [cytosol]

598. beta-glucuronidase reaction product export Gemfibrozil M3 (Benzoic Acid Metabolite), periplasmatic (GMFL_MIIItepp)
   Gemfibrozil M3 (Benzoic Acid Metabolite) [cytosol] → Gemfibrozil M3 (Benzoic Acid Metabolite) [periplasm]

599. Gemfibrozil M3 (Benzoic Acid Metabolite) diffusion extracellular to periplasm (GMFL_MIIItex)
   Gemfibrozil M3 (Benzoic Acid Metabolite) [extracellular space] ⇌ Gemfibrozil M3 (Benzoic Acid Metabolite) [periplasm]

600. M2 Glucuronide diffusion extracellular to periplasm (GMFL_MII_GLCtex)
   M2 Glucuronide [extracellular space] ⇌ M2 Glucuronide [periplasm]

601. Glucuronate transport in via proton symport M2 Glucuronide, periplasmatic (GMFL_MII_GLCt2pp)
   M2 Glucuronide [periplasm] + H+ [periplasm] → M2 Glucuronide [cytosol] + H+ [cytosol]

602. beta-glucuronidase reaction product export Gemfibrozil M2 (Benzyl Alcohol Metabolite), periplasmatic (GMFL_MIItepp)
   Gemfibrozil M2 (Benzyl Alcohol Metabolite) [cytosol] → Gemfibrozil M2 (Benzyl Alcohol Metabolite) [periplasm]

603. Gemfibrozil M2 (Benzyl Alcohol Metabolite) diffusion extracellular to periplasm (GMFL_MIItex)
   Gemfibrozil M2 (Benzyl Alcohol Metabolite) [extracellular space] ⇌ Gemfibrozil M2 (Benzyl Alcohol Metabolite) [periplasm]

604. M1 Glucuronide diffusion extracellular to periplasm (GMFL_MI_GLCtex)
   M1 Glucuronide [extracellular space] ⇌ M1 Glucuronide [periplasm]

605. Glucuronate transport in via proton symport M1 Glucuronide, periplasmatic (GMFL_MI_GLCt2pp)
   M1 Glucuronide [periplasm] + H+ [periplasm] → M1 Glucuronide [cytosol] + H+ [cytosol]

606. beta-glucuronidase reaction product export Gemfibrozil M1 (4-Ring Hydroxylated Metabolite), periplasmatic (GMFL_MItepp)
   Gemfibrozil M1 (4-Ring Hydroxylated Metabolite) [cytosol] → Gemfibrozil M1 (4-Ring Hydroxylated Metabolite) [periplasm]

607. Gemfibrozil M1 (4-Ring Hydroxylated Metabolite) diffusion extracellular to periplasm (GMFL_MItex)
   Gemfibrozil M1 (4-Ring Hydroxylated Metabolite) [extracellular space] ⇌ Gemfibrozil M1 (4-Ring Hydroxylated Metabolite) [periplasm]

608. beta-glucuronidase reaction product export Gemfibrozil, periplasmatic (GMFLtepp)
   Gemfibrozil [cytosol] → Gemfibrozil [periplasm]

609. Gemfibrozil diffusion extracellular to periplasm (GMFLtex)
   Gemfibrozil [extracellular space] ⇌ Gemfibrozil [periplasm]

610. Guanosine diffusion extracellular to periplasm (GSNtex)
   Guanosine [extracellular space] ⇌ Guanosine [periplasm]

611. Guanosine Transport in via Proton Symport Reversible, periplasmatic (GSNt2rpp)
   Guanosine [periplasm] + H+ [periplasm] ⇌ Guanosine [cytosol] + H+ [cytosol]

612. glucuronide-thiomethyl-acetaminophen conjugate diffusion extracellular to periplasm (GTACMPtex)
   glucuronide-thiomethyl-acetaminophen conjugate [extracellular space] ⇌ glucuronide-thiomethyl-acetaminophen conjugate [periplasm]

613. Glucuronate transport in via proton symport glucuronide-thiomethyl-acetaminophen conjugate, periplasmatic (GTACMPt2pp)
   glucuronide-thiomethyl-acetaminophen conjugate [periplasm] + H+ [periplasm] → glucuronide-thiomethyl-acetaminophen conjugate [cytosol] + H+ [cytosol]

614. Water diffusion extracellular to periplasm (H2Otex)
   H2O [extracellular space] ⇌ H2O [periplasm]

615. H2O Transport via Diffusion, periplasmatic (H2Otpp)
   H2O [periplasm] ⇌ H2O [cytosol]

616. hydrogen transport, periplasmatic (H2tdpp)
   Hydrogen [cytosol] ⇌ Hydrogen [periplasm]

617. Hydrogen diffusion extracellular to periplasm (H2tex)
   Hydrogen [extracellular space] ⇌ Hydrogen [periplasm]

618. Hexadecanoate (n-C16:0) diffusion extracellular to periplasm (HDCAtex)
   Hexadecanoate (n-C16:0) [extracellular space] ⇌ Hexadecanoate (n-C16:0) [periplasm]

619. Hexadecanoate transport via proton symport, periplasmatic (HDCAt2pp)
   H+ [periplasm] + Hexadecanoate (n-C16:0) [periplasm] → H+ [cytosol] + Hexadecanoate (n-C16:0) [cytosol]

620. hexanesulfonate diffusion extracellular to periplasm (HEXStex)
   hexanesulfonate [extracellular space] ⇌ hexanesulfonate [periplasm]

621. hexanesulfonate transport via ABC system, periplasmatic (HEXSabcpp)
   ATP [cytosol] + H2O [cytosol] + hexanesulfonate [periplasm] → ADP [cytosol] + H+ [cytosol] + hexanesulfonate [cytosol] + phosphate [cytosol]

622. Mercury (Hg+2) ABC transporter, periplasmatic (HG2abcpp)
   ATP [cytosol] + H2O [cytosol] + Hg2+ [cytosol] → ADP [cytosol] + H+ [cytosol] + Hg2+ [periplasm] + phosphate [cytosol]

623. Hg2+ diffusion extracellular to periplasm (HG2tex)
   Hg2+ [extracellular space] ⇌ Hg2+ [periplasm]

624. L-histidine diffusion extracellular to periplasm (HIS_Ltex)
   L-histidine [extracellular space] ⇌ L-histidine [periplasm]

625. Transport of L-Histidine by Y+ Transporter, periplasmatic (HISCAT1pp)
   L-histidine [cytosol] ⇌ L-histidine [periplasm]

626. L-histidine transport via ABC system, periplasmatic (HISabcpp), EC 3.6.3.21
   ATP [cytosol] + H2O [cytosol] + L-histidine [periplasm] → ADP [cytosol] + H+ [cytosol] + L-histidine [cytosol] + phosphate [cytosol]

627. L histidine transport in via proton symport, periplasmatic (HISt2pp)
   H+ [periplasm] + L-histidine [periplasm] → H+ [cytosol] + L-histidine [cytosol]

628. Hesperetin 3,7-Diglucuronide diffusion extracellular to periplasm (HST_37_DIGLCtex)
   Hesperetin 3,7-Diglucuronide [extracellular space] ⇌ Hesperetin 3,7-Diglucuronide [periplasm]

629. Glucuronate transport in via proton symport Hesperetin 3 7-Diglucuronide, periplasmatic (HST_37_DIGLCt2pp)
   H+ [periplasm] + Hesperetin 3,7-Diglucuronide [periplasm] → H+ [cytosol] + Hesperetin 3,7-Diglucuronide [cytosol]

630. Hesperetin 3-O-Glucuronide 7-Sulfate diffusion extracellular to periplasm (HST_3GLC_7Stex)
   Hesperetin 3-O-Glucuronide 7-Sulfate [extracellular space] ⇌ Hesperetin 3-O-Glucuronide 7-Sulfate [periplasm]

631. Glucuronate transport in via proton symport Hesperetin 3-O-Glucuronide 7-Sulfate, periplasmatic (HST_3GLC_7St2pp)
   H+ [periplasm] + Hesperetin 3-O-Glucuronide 7-Sulfate [periplasm] → H+ [cytosol] + Hesperetin 3-O-Glucuronide 7-Sulfate [cytosol]

632. Hesperetin 3-O-Glucuronide (Aglycone Of Hesperidin) diffusion extracellular to periplasm (HST_3_GLCtex)
   Hesperetin 3-O-Glucuronide (Aglycone Of Hesperidin) [extracellular space] ⇌ Hesperetin 3-O-Glucuronide (Aglycone Of Hesperidin) [periplasm]

633. Glucuronate transport in via proton symport Hesperetin 3-O-Glucuronide (Aglycone Of Hesperidin), periplasmatic (HST_3_GLCt2pp)
   H+ [periplasm] + Hesperetin 3-O-Glucuronide (Aglycone Of Hesperidin) [periplasm] → H+ [cytosol] + Hesperetin 3-O-Glucuronide (Aglycone Of Hesperidin) [cytosol]

634. beta-glucuronidase reaction product export Hesperetin 3-O-Glucuronide (Aglycone Of Hesperidin), periplasmatic (HST_3_GLCtepp)
   Hesperetin 3-O-Glucuronide (Aglycone Of Hesperidin) [cytosol] → Hesperetin 3-O-Glucuronide (Aglycone Of Hesperidin) [periplasm]

635. beta-glucuronidase reaction product export Hesperetin 3-O-Sulfate, periplasmatic (HST_3_Stepp)
   Hesperetin 3-O-Sulfate [cytosol] → Hesperetin 3-O-Sulfate [periplasm]

636. Hesperetin 3-O-Sulfate diffusion extracellular to periplasm (HST_3_Stex)
   Hesperetin 3-O-Sulfate [extracellular space] ⇌ Hesperetin 3-O-Sulfate [periplasm]

637. Hesperetin 7-O-Glucuronide 3-Sulfate diffusion extracellular to periplasm (HST_7GLC_3Stex)
   Hesperetin 7-O-Glucuronide 3-Sulfate [extracellular space] ⇌ Hesperetin 7-O-Glucuronide 3-Sulfate [periplasm]

638. Glucuronate transport in via proton symport Hesperetin 7-O-Glucuronide 3-Sulfate, periplasmatic (HST_7GLC_3St2pp)
   H+ [periplasm] + Hesperetin 7-O-Glucuronide 3-Sulfate [periplasm] → H+ [cytosol] + Hesperetin 7-O-Glucuronide 3-Sulfate [cytosol]

639. Hesperetin 7-O-Glucuronide (Aglycone Of Hesperidin) diffusion extracellular to periplasm (HST_7_GLCtex)
   Hesperetin 7-O-Glucuronide (Aglycone Of Hesperidin) [extracellular space] ⇌ Hesperetin 7-O-Glucuronide (Aglycone Of Hesperidin) [periplasm]

640. Glucuronate transport in via proton symport Hesperetin 7-O-Glucuronide (Aglycone Of Hesperidin), periplasmatic (HST_7_GLCt2pp)
   H+ [periplasm] + Hesperetin 7-O-Glucuronide (Aglycone Of Hesperidin) [periplasm] → H+ [cytosol] + Hesperetin 7-O-Glucuronide (Aglycone Of Hesperidin) [cytosol]

641. beta-glucuronidase reaction product export Hesperetin 7-O-Glucuronide (Aglycone Of Hesperidin), periplasmatic (HST_7_GLCtepp)
   Hesperetin 7-O-Glucuronide (Aglycone Of Hesperidin) [cytosol] → Hesperetin 7-O-Glucuronide (Aglycone Of Hesperidin) [periplasm]

642. beta-glucuronidase reaction product export Hesperetin 7-O-Sulfate, periplasmatic (HST_7_Stepp)
   Hesperetin 7-O-Sulfate [cytosol] → Hesperetin 7-O-Sulfate [periplasm]

643. Hesperetin 7-O-Sulfate diffusion extracellular to periplasm (HST_7_Stex)
   Hesperetin 7-O-Sulfate [extracellular space] ⇌ Hesperetin 7-O-Sulfate [periplasm]

644. beta-glucuronidase reaction product export Hesperetin, periplasmatic (HSTtepp)
   Hesperetin [cytosol] → Hesperetin [periplasm]

645. Hesperetin diffusion extracellular to periplasm (HSTtex)
   Hesperetin [extracellular space] ⇌ Hesperetin [periplasm]

646. Hypoxanthine diffusion extracellular to periplasm (HXANtex)
   Hypoxanthine [extracellular space] ⇌ Hypoxanthine [periplasm]

647. Hypoxanthine transport irreversible, periplasmatic (HYXNtipp)
   Hypoxanthine [periplasm] → Hypoxanthine [cytosol]

648. proton diffusion extracellular to periplasm (Htex)
   H+ [extracellular space] ⇌ H+ [periplasm]

649. ibuprofen acyl glucuronide diffusion extracellular to periplasm (IBUPGLUCtex)
   ibuprofen acyl glucuronide [extracellular space] ⇌ ibuprofen acyl glucuronide [periplasm]

650. Glucuronate transport in via proton symport ibuprofen acyl glucuronide, periplasmatic (IBUPGLUCt2pp)
   H+ [periplasm] + ibuprofen acyl glucuronide [periplasm] → H+ [cytosol] + ibuprofen acyl glucuronide [cytosol]

651. beta-glucuronidase reaction product export ibuprofen-S, periplasmatic (IBUP_Stepp)
   ibuprofen-S [cytosol] → ibuprofen-S [periplasm]

652. ibuprofen-S diffusion extracellular to periplasm (IBUP_Stex)
   ibuprofen-S [extracellular space] ⇌ ibuprofen-S [periplasm]

653. L-Idonate diffusion extracellular to periplasm (IDON_Ltex)
   L-Idonate [extracellular space] ⇌ L-Idonate [periplasm]

654. L-idonate transport via proton symport, reversible, periplasmatic (IDONt2rpp), EC 3.6.3
   H+ [periplasm] + L-Idonate [periplasm] ⇌ H+ [cytosol] + L-Idonate [cytosol]

655. L-isoleucine diffusion extracellular to periplasm (ILE_Ltex)
   L-isoleucine [extracellular space] ⇌ L-isoleucine [periplasm]

656. L-isoleucine transport via ABC system, periplasmatic (ILEabcpp)
   ATP [cytosol] + H2O [cytosol] + L-isoleucine [periplasm] → ADP [cytosol] + H+ [cytosol] + L-isoleucine [cytosol] + phosphate [cytosol]

657. L-isoleucine reversible transport via proton symport, periplasmatic (ILEt2rpp)
   H+ [periplasm] + L-isoleucine [periplasm] ⇌ H+ [cytosol] + L-isoleucine [cytosol]

658. Indomethacin Glucuronide diffusion extracellular to periplasm (IMN_GLCtex)
   Indomethacin Glucuronide [extracellular space] ⇌ Indomethacin Glucuronide [periplasm]

659. Glucuronate transport in via proton symport Indomethacin Glucuronide, periplasmatic (IMN_GLCt2pp)
   H+ [periplasm] + Indomethacin Glucuronide [periplasm] → H+ [cytosol] + Indomethacin Glucuronide [cytosol]

660. beta-glucuronidase reaction product export Indomethacin, periplasmatic (IMNtepp)
   Indomethacin [cytosol] → Indomethacin [periplasm]

661. Indomethacin diffusion extracellular to periplasm (IMNtex)
   Indomethacin [extracellular space] ⇌ Indomethacin [periplasm]

662. indole-3-acetate diffusion extracellular to periplasm (IND3ACtex)
   indole-3-acetate [extracellular space] ⇌ indole-3-acetate [periplasm]

663. Indole-3-acetate transport in via proton symport reversible, periplasmatic (IND3ACt2rpp)
   H+ [periplasm] + indole-3-acetate [periplasm] ⇌ H+ [cytosol] + indole-3-acetate [cytosol]

664. Indole diffusion extracellular to periplasm (INDOLEtex)
   Indole [extracellular space] ⇌ Indole [periplasm]

665. Indole transport via proton symport, reversible, periplasmatic (INDOLEt2rpp)
   H+ [periplasm] + Indole [periplasm] ⇌ H+ [cytosol] + Indole [cytosol]

666. Inosine diffusion extracellular to periplasm (INStex)
   Inosine [extracellular space] ⇌ Inosine [periplasm]

667. Inosine Transport in via Proton Symport, Reversible, periplasmatic (INSt2pp)
   H+ [periplasm] + Inosine [periplasm] ⇌ H+ [cytosol] + Inosine [cytosol]

668. Indanyl Glucuronide M1 diffusion extracellular to periplasm (INV_M1tex)
   Indanyl Glucuronide M1 [extracellular space] ⇌ Indanyl Glucuronide M1 [periplasm]

669. Glucuronate transport in via proton symport Indanyl Glucuronide M1, periplasmatic (INV_M1t2pp)
   H+ [periplasm] + Indanyl Glucuronide M1 [periplasm] → H+ [cytosol] + Indanyl Glucuronide M1 [cytosol]

670. beta-glucuronidase reaction product export Indinavir, periplasmatic (INVtepp)
   Indinavir [cytosol] → Indinavir [periplasm]

671. Indinavir diffusion extracellular to periplasm (INVtex)
   Indinavir [extracellular space] ⇌ Indinavir [periplasm]

672. Isethionic acid diffusion extracellular to periplasm (ISETACtex)
   Isethionic acid [extracellular space] ⇌ Isethionic acid [periplasm]

673. isethionate transport via ABC system, periplasmatic (ISETACabcpp)
   ATP [cytosol] + H2O [cytosol] + Isethionic acid [periplasm] → ADP [cytosol] + H+ [cytosol] + Isethionic acid [cytosol] + phosphate [cytosol]

674. Isoniazid diffusion extracellular to periplasm (ISNZDtex)
   Isoniazid [extracellular space] ⇌ Isoniazid [periplasm]

675. Isoniazid permease, periplasmatic (ISNZDppp)
   Isoniazid [periplasm] ⇌ Isoniazid [cytosol]

676. Isosorbide 5-Mononitrate 2-Beta-D-Glucuronide diffusion extracellular to periplasm (ISOSORBIDE_5MN_GLCtex)
   Isosorbide 5-Mononitrate 2-Beta-D-Glucuronide [extracellular space] ⇌ Isosorbide 5-Mononitrate 2-Beta-D-Glucuronide [periplasm]

677. Glucuronate transport in via proton symport Isosorbide 5-Mononitrate 2-Beta-D-Glucuronide, periplasmatic (ISOSORBIDE_5MN_GLCt2pp)
   H+ [periplasm] + Isosorbide 5-Mononitrate 2-Beta-D-Glucuronide [periplasm] → H+ [cytosol] + Isosorbide 5-Mononitrate 2-Beta-D-Glucuronide [cytosol]

678. beta-glucuronidase reaction product export Isosorbide 5-Mononitrate, periplasmatic (ISOSORBIDE_5MNtepp)
   Isosorbide 5-Mononitrate [cytosol] → Isosorbide 5-Mononitrate [periplasm]

679. Isosorbide 5-Mononitrate  diffusion extracellular to periplasm (ISOSORBIDE_5MNtex)
   Isosorbide 5-Mononitrate [extracellular space] ⇌ Isosorbide 5-Mononitrate [periplasm]

680. Ketoprofen Glucuronide diffusion extracellular to periplasm (KPROFEN_GLCtex)
   Ketoprofen Glucuronide [extracellular space] ⇌ Ketoprofen Glucuronide [periplasm]

681. Glucuronate transport in via proton symport Ketoprofen Glucuronide, periplasmatic (KPROFEN_GLCt2pp)
   H+ [periplasm] + Ketoprofen Glucuronide [periplasm] → H+ [cytosol] + Ketoprofen Glucuronide [cytosol]

682. beta-glucuronidase reaction product export Ketoprofen (2-(3-Benzoylphenyl)Propionic Acid), periplasmatic (KPROFENtepp)
   Ketoprofen (2-(3-Benzoylphenyl)Propionic Acid) [cytosol] → Ketoprofen (2-(3-Benzoylphenyl)Propionic Acid) [periplasm]

683. Ketoprofen (2-(3-Benzoylphenyl)Propionic Acid) diffusion extracellular to periplasm (KPROFENtex)
   Ketoprofen (2-(3-Benzoylphenyl)Propionic Acid) [extracellular space] ⇌ Ketoprofen (2-(3-Benzoylphenyl)Propionic Acid) [periplasm]

684. potassium diffusion extracellular to periplasm (Ktex)
   potassium [extracellular space] ⇌ potassium [periplasm]

685. potassium transport via uniport reversible (facilitated diffusion), periplasmatic (Kt1rpp)
   potassium [periplasm] ⇌ potassium [cytosol]

686. potassium proton antiporter irreversible, periplasmatic (Kt3pp)
   H+ [periplasm] + potassium [cytosol] → H+ [cytosol] + potassium [periplasm]

687. Lactulose diffusion extracellular to periplasm (LACTLtex)
   Lactulose [extracellular space] ⇌ Lactulose [periplasm]

688. Lactulose transport via proton symport, periplasmatic (LACTLtpp)
   H+ [periplasm] + Lactulose [periplasm] ⇌ H+ [cytosol] + Lactulose [cytosol]

689. D-lactate diffusion extracellular to periplasm (LAC_Dtex)
   D-lactate [extracellular space] ⇌ D-lactate [periplasm]

690. D-Lactate Transport via Proton Symport, periplasmatic (D_LACt2pp)
   H+ [periplasm] + D-lactate [periplasm] ⇌ H+ [cytosol] + D-lactate [cytosol]

691. L-lactate diffusion extracellular to periplasm (LAC_Ltex)
   L-lactate [extracellular space] ⇌ L-lactate [periplasm]

692. L-Lactate Reversible Transport via Proton Symport, periplasmatic (L_LACt2rpp)
   H+ [periplasm] + L-lactate [periplasm] ⇌ H+ [cytosol] + L-lactate [cytosol]

693. Lactose diffusion extracellular to periplasm (LCTStex)
   Lactose [extracellular space] ⇌ Lactose [periplasm]

694. lactose transport via ABC system (import), periplasmatic (LCTSabcpp)
   ATP [cytosol] + H2O [cytosol] + Lactose [periplasm] → ADP [cytosol] + H+ [cytosol] + Lactose [cytosol] + phosphate [cytosol]

695. Lactose transport via proton symport, periplasmatic (LCTStpp)
   H+ [periplasm] + Lactose [periplasm] ⇌ H+ [cytosol] + Lactose [cytosol]

696. L-cysteate(1-) diffusion extracellular to periplasm (LCYSTtex)
   L-cysteate(1-) [extracellular space] ⇌ L-cysteate(1-) [periplasm]

697. L-cysteate transport via ABC system, periplasmatic (LCYSTabcpp)
   L-cysteate(1-) [periplasm] + ATP [cytosol] + H2O [cytosol] → L-cysteate(1-) [cytosol] + ADP [cytosol] + H+ [cytosol] + phosphate [cytosol]

698. L-leucine diffusion extracellular to periplasm (LEU_Ltex)
   L-leucine [extracellular space] ⇌ L-leucine [periplasm]

699. L-leucine transport via ABC system, periplasmatic (LEUabcpp)
   ATP [cytosol] + H2O [cytosol] + L-leucine [periplasm] → ADP [cytosol] + H+ [cytosol] + L-leucine [cytosol] + phosphate [cytosol]

700. L-leucine reversible transport via proton symport, periplasmatic (LEUt2rpp)
   H+ [periplasm] + L-leucine [periplasm] ⇌ H+ [cytosol] + L-leucine [cytosol]

701. beta-glucuronidase reaction product export Losartan-E3174/ losartan-M6, periplasmatic (LST4EXPtepp)
   Losartan-E3174/ losartan-M6 [cytosol] → Losartan-E3174/ losartan-M6 [periplasm]

702. Losartan-E3174/ losartan-M6 diffusion extracellular to periplasm (LST4EXPtex)
   Losartan-E3174/ losartan-M6 [extracellular space] ⇌ Losartan-E3174/ losartan-M6 [periplasm]

703. Losartan-N1-glucuronide diffusion extracellular to periplasm (LSTN1GLUCtex)
   Losartan-N1-glucuronide [extracellular space] ⇌ Losartan-N1-glucuronide [periplasm]

704. Glucuronate transport in via proton symport Losartan-N1-glucuronide, periplasmatic (LSTN1GLUCt2pp)
   H+ [periplasm] + Losartan-N1-glucuronide [periplasm] → H+ [cytosol] + Losartan-N1-glucuronide [cytosol]

705. Losartan-M4 (glucuronide derivative) diffusion extracellular to periplasm (LSTNM4tex)
   Losartan-M4 (glucuronide derivative) [extracellular space] ⇌ Losartan-M4 (glucuronide derivative) [periplasm]

706. Glucuronate transport in via proton symport Losartan-M4 (glucuronide derivative), periplasmatic (LSTNM4t2pp)
   H+ [periplasm] + Losartan-M4 (glucuronide derivative) [periplasm] → H+ [cytosol] + Losartan-M4 (glucuronide derivative) [cytosol]

707. Losartan-N2-glucuronide / Losartan-M7 diffusion extracellular to periplasm (LSTNM7tex)
   Losartan-N2-glucuronide / Losartan-M7 [extracellular space] ⇌ Losartan-N2-glucuronide / Losartan-M7 [periplasm]

708. Glucuronate transport in via proton symport Losartan-N2-glucuronide / Losartan-M7, periplasmatic (LSTNM7t2pp)
   H+ [periplasm] + Losartan-N2-glucuronide / Losartan-M7 [periplasm] → H+ [cytosol] + Losartan-N2-glucuronide / Losartan-M7 [cytosol]

709. beta-glucuronidase reaction product export Losartan, periplasmatic (LSTNtepp)
   Losartan [cytosol] → Losartan [periplasm]

710. Losartan diffusion extracellular to periplasm (LSTNtex)
   Losartan [extracellular space] ⇌ Losartan [periplasm]

711. Glycodeoxycholic Acid diffusion extracellular to periplasm (M01989tex)
   Glycodeoxycholic Acid [extracellular space] ⇌ Glycodeoxycholic Acid [periplasm]

712. Maltohexaose diffusion extracellular to periplasm (MALTHXtex)
   Maltohexaose [extracellular space] ⇌ Maltohexaose [periplasm]

713. maltohexaose transport via ABC system, periplasmatic (MALTHXabcpp)
   ATP [cytosol] + H2O [cytosol] + Maltohexaose [periplasm] → ADP [cytosol] + H+ [cytosol] + Maltohexaose [cytosol] + phosphate [cytosol]

714. maltotriose diffusion extracellular to periplasm (MALTTRtex)
   maltotriose [extracellular space] ⇌ maltotriose [periplasm]

715. Maltotriose transport via ABC system, periplasmatic (MALTTRabcpp), EC 3.6.3
   ATP [cytosol] + H2O [cytosol] + maltotriose [periplasm] → ADP [cytosol] + H+ [cytosol] + maltotriose [cytosol] + phosphate [cytosol]

716. Maltose diffusion extracellular to periplasm (MALTtex)
   Maltose [extracellular space] ⇌ Maltose [periplasm]

717. maltose transport via ABC system, periplasmatic (MALTabcpp), EC 3.6.3.19
   ATP [cytosol] + H2O [cytosol] + Maltose [periplasm] → ADP [cytosol] + H+ [cytosol] + Maltose [cytosol] + phosphate [cytosol]

718. maltose transport via PEP:Pyr PTS, periplasmatic (MALTptspp)
   Maltose [periplasm] + Phosphoenolpyruvate [cytosol] → Maltose 6-phosphate [cytosol] + Pyruvate [cytosol]

719. (S)-malate(2-) diffusion extracellular to periplasm (MAL_Ltex)
   L-malate [extracellular space] ⇌ L-malate [periplasm]

720. Malate transport via proton symport (2 H), periplasmatic (MALt2_2pp)
   2 H+ [periplasm] + L-malate [periplasm] → 2 H+ [cytosol] + L-malate [cytosol]

721. L-malate reversible transport via proton symport, periplasmatic (MALt2rpp)
   H+ [periplasm] + L-malate [periplasm] ⇌ H+ [cytosol] + L-malate [cytosol]

722. D-Mannose 6-phosphate diffusion extracellular to periplasm (MAN6Ptex)
   D-Mannose 6-phosphate [extracellular space] ⇌ D-Mannose 6-phosphate [periplasm]

723. Mannose-6-phosphate transport via phosphate antiport, periplasmatic (MAN6Pt6_2pp)
   D-Mannose 6-phosphate [periplasm] + 2 phosphate [cytosol] → D-Mannose 6-phosphate [cytosol] + 2 phosphate [periplasm]

724. mannotriose (beta-1,4) diffusion extracellular to periplasm (MANTRtex)
   mannotriose (beta-1,4) [extracellular space] ⇌ mannotriose (beta-1,4) [periplasm]

725. mannotriose transport via ABC transporter, periplasmatic (MANTRabcpp)
   ATP [cytosol] + H2O [cytosol] + mannotriose (beta-1,4) [periplasm] → ADP [cytosol] + H+ [cytosol] + mannotriose (beta-1,4) [cytosol] + phosphate [cytosol]

726. D-Mannose diffusion extracellular to periplasm (MANtex)
   D-Mannose [extracellular space] ⇌ D-Mannose [periplasm]

727. mannose transport via ABC transporter, periplasmatic (MANabcpp)
   ATP [cytosol] + H2O [cytosol] + D-Mannose [periplasm] → ADP [cytosol] + H+ [cytosol] + D-Mannose [cytosol] + phosphate [cytosol]

728. D-mannose transport via PEP:Pyr PTS, periplasmatic (MANptspp)
   D-Mannose [periplasm] + Phosphoenolpyruvate [cytosol] → D-Mannose 6-phosphate [cytosol] + Pyruvate [cytosol]

729. Midazolam-Glucuronide diffusion extracellular to periplasm (MDZGLCtex)
   Midazolam-Glucuronide [extracellular space] ⇌ Midazolam-Glucuronide [periplasm]

730. Glucuronate transport in via proton symport Midazolam-glucuronide, periplasmatic (MDZGLCt2pp)
   H+ [periplasm] + Midazolam-Glucuronide [periplasm] → H+ [cytosol] + Midazolam-Glucuronide [cytosol]

731. Midazolam Glucuronide diffusion extracellular to periplasm (MDZ_GLCtex)
   Midazolam Glucuronide [extracellular space] ⇌ Midazolam Glucuronide [periplasm]

732. Glucuronate transport in via proton symport Midazolam Glucuronide, periplasmatic (MDZ_GLCt2pp)
   H+ [periplasm] + Midazolam Glucuronide [periplasm] → H+ [cytosol] + Midazolam Glucuronide [cytosol]

733. beta-glucuronidase reaction product export Midazolam, periplasmatic (MDZtepp)
   Midazolam [cytosol] → Midazolam [periplasm]

734. Midazolam diffusion extracellular to periplasm (MDZtex)
   Midazolam [extracellular space] ⇌ Midazolam [periplasm]

735. Melibiose diffusion extracellular to periplasm (MELIBtex)
   Melibiose [extracellular space] ⇌ Melibiose [periplasm]

736. Melibiose transport in via symport, reversible, periplasmatic (MELIBt2rpp)
   H+ [periplasm] + Melibiose [periplasm] ⇌ H+ [cytosol] + Melibiose [cytosol]

737. methanol diffusion extracellular to periplasm (MEOHtex)
   methanol [extracellular space] ⇌ methanol [periplasm]

738. Methanol Diffusion, periplasmatic (MEOHt2pp)
   methanol [periplasm] ⇌ methanol [cytosol]

739. L-methionyl-L-alanine diffusion extracellular to periplasm (METALAtex)
   L-methionyl-L-alanine [extracellular space] ⇌ L-methionyl-L-alanine [periplasm]

740. L-methionyl-L-alanine transport via ABC system, periplasmatic (METALAabcpp)
   ATP [cytosol] + H2O [cytosol] + L-methionyl-L-alanine [periplasm] → ADP [cytosol] + H+ [cytosol] + L-methionyl-L-alanine [cytosol] + phosphate [cytosol]

741. L-methionine-R-sulfoxide diffusion extracellular to periplasm (METSOX_R_Ltex)
   L-methionine-R-sulfoxide [extracellular space] ⇌ L-methionine-R-sulfoxide [periplasm]

742. L-methionine R-oxide transport via ABC system, periplasmatic (METSOX2abcpp)
   ATP [cytosol] + H2O [cytosol] + L-methionine-R-sulfoxide [periplasm] → ADP [cytosol] + H+ [cytosol] + L-methionine-R-sulfoxide [cytosol] + phosphate [cytosol]

743. L-Methionine Sulfoxide diffusion extracellular to periplasm (METSOX_S_Ltex)
   L-Methionine Sulfoxide [extracellular space] ⇌ L-Methionine Sulfoxide [periplasm]

744. L-methionine S-oxide transport via ABC system, periplasmatic (METSOX1abcpp)
   ATP [cytosol] + H2O [cytosol] + L-Methionine Sulfoxide [periplasm] → ADP [cytosol] + H+ [cytosol] + L-Methionine Sulfoxide [cytosol] + phosphate [cytosol]

745. D-Methionine diffusion extracellular to periplasm (MET_Dtex)
   D-Methionine [extracellular space] ⇌ D-Methionine [periplasm]

746. D-methionine transport via ABC system, periplasmatic (METDabcpp)
   ATP [cytosol] + H2O [cytosol] + D-Methionine [periplasm] → ADP [cytosol] + H+ [cytosol] + D-Methionine [cytosol] + phosphate [cytosol]

747. L-methionine diffusion extracellular to periplasm (MET_Ltex)
   L-methionine [extracellular space] ⇌ L-methionine [periplasm]

748. magnesium diffusion extracellular to periplasm (MG2tex)
   magnesium [extracellular space] ⇌ magnesium [periplasm]

749. magnesium transport via ABC system, periplasmatic (MG2abcpp)
   ATP [cytosol] + H2O [cytosol] + magnesium [periplasm] → ADP [cytosol] + H+ [cytosol] + magnesium [cytosol] + phosphate [cytosol]

750. magnesium transport in/out via permease (no H+), periplasmatic (MGt5pp)
   magnesium [cytosol] ⇌ magnesium [periplasm]

751. Misonidazole Glucuronide diffusion extracellular to periplasm (MISO_GLCtex)
   Misonidazole Glucuronide [extracellular space] ⇌ Misonidazole Glucuronide [periplasm]

752. Glucuronate transport in via proton symport Misonidazole Glucuronide, periplasmatic (MISO_GLCt2pp)
   H+ [periplasm] + Misonidazole Glucuronide [periplasm] → H+ [cytosol] + Misonidazole Glucuronide [cytosol]

753. beta-glucuronidase reaction product export Misonidazole, periplasmatic (MISOtepp)
   Misonidazole [cytosol] → Misonidazole [periplasm]

754. Misonidazole diffusion extracellular to periplasm (MISOtex)
   Misonidazole [extracellular space] ⇌ Misonidazole [periplasm]

755. Menaquinone Secretion/ Uptake (Menaquinone 8), periplasmatic (MK8tpp)
   Menaquinone 8 [cytosol] ⇌ Menaquinone 8 [periplasm]

756. Menaquinone 8 diffusion extracellular to periplasm (MQN8tex)
   Menaquinone 8 [extracellular space] ⇌ Menaquinone 8 [periplasm]

757. Mn2+ diffusion extracellular to periplasm (MN2tex)
   Mn2+ [extracellular space] ⇌ Mn2+ [periplasm]

758. manganese transport in via proton symport, periplasmatic (MNt2pp)
   H+ [periplasm] + Mn2+ [periplasm] → H+ [cytosol] + Mn2+ [cytosol]

759. D-Mannitol diffusion extracellular to periplasm (MNLtex)
   D-Mannitol [extracellular space] ⇌ D-Mannitol [periplasm]

760. mannitol transport via PEP:Pyr PTS, periplasmatic (MNLptspp)
   D-Mannitol [periplasm] + Phosphoenolpyruvate [cytosol] → D-Mannitol 1-phosphate [cytosol] + Pyruvate [cytosol]